iGD1348_working (diCenzo-GC/ViNE_Reconstruction): Histidine metabolism
Organism: an organism or community that the file does not name
14 reactions and 19 genes.
The model file names no subsystems; reactions are grouped by the subsystem or pathway that their identifiers have in BiGG, VMH, KEGG or MetaCyc, so a group may be only a fragment of its pathway.

reaction | equation | compartment | EC | gene rule | PMID
ATP phosphoribosyltransferase | ATP + PRPP → PPi + Phosphoribosyl-ATP | cytosol | 2.4.2.17 | smc00917 and smc00918 | -
Phosphoribosyl-ATP pyrophosphatase | H2O + Phosphoribosyl-ATP → PPi + H+ + Phosphoribosyl-AMP | cytosol | 3.6.1.31 | smc02568 | -
Phosphoribosyl-AMP cyclohydrolase | H2O + Phosphoribosyl-AMP ⇌ phosphoribosylformiminoaicar-phosphate | cytosol | 3.5.4.19 | smc01004 | -
Phosphoribosylformimino-5-aminoimidazole carboxamide ribotide isomerase | phosphoribosylformiminoaicar-phosphate ⇌ phosphoribulosylformimino-AICAR-phosphate | cytosol | 5.3.1.16 | smc02570 | -
imidazole glycerol phosphate | L-Glutamine + phosphoribulosylformimino-AICAR-phosphate → L-Glutamate + H+ + D-erythro-imidazol-glycerol-phosphate + AICAR | cytosol | 2.4.2.-, 4.1.3.-, 4.3.2.10 | smc02569 and smc02572 | -
Histidinol-phosphate aminotransferase | 2-Oxoglutarate + L-histidinol-phosphate ⇌ L-Glutamate + imidazole acetol-phosphate | cytosol | 2.6.1.9 | smc02393 or smc00710 or sma0387 or smc03885 | -
N-Formimino-L-glutamate formiminohydrolase | H2O + N-Formimino-L-glutamate ⇌ L-Glutamate + Formamide | cytosol | 3.5.3.8 | smb21164 | -
Imidazoleglycerol-phosphate dehydratase | D-erythro-imidazol-glycerol-phosphate → H2O + imidazole acetol-phosphate | cytosol | 4.2.1.19 | smc02574 | -
L-Histidinol-phosphate phosphohydrolase | H2O + L-histidinol-phosphate → Phosphate + L-Histidinol | cytosol | 3.1.3.15 | smc04042 | -
Histidinol dehydrogenase | NAD + L-Histidinol ⇌ NADH + H+ + L-Histidinal | cytosol | 1.1.1.23 | smc02307 | -
Histidinal dehydrogenase | H2O + NAD + L-Histidinal → NADH + 2 H+ + L-Histidine | cytosol | 1.1.1.23 | smc02307 | -
Histidine ammonia-lyase | L-Histidine → NH3 + Urocanate | cytosol | 4.3.1.3 | smb21165 or smc00669 | -
Urocanate hydratase | 4-Imidazolone-5-propanoate ⇌ H2O + Urocanate | cytosol | 4.2.1.49 | smb21163 | -
Imidazolonepropionase | H2O + 4-Imidazolone-5-propanoate → N-Formimino-L-glutamate | cytosol | 3.5.2.7 | smb21166 | -